Pyruvate metabolism II: acetyl-CoA, acetogenesis from pyruvate in Rubrobacter xylanophilus DSM 9941
Subsystem of Rubrobacter_xylanophilus_DSM_9941_SEED_model (yw595/SEED), a genome-scale metabolic model of Rubrobacter xylanophilus DSM 9941. It holds 5 reactions and 9 genes.

1. Acetaldehyde:NAD+ oxidoreductase, EC 1.2.1.5
   H2O + NAD + Acetaldehyde => NADH + Acetate + 2 H+  (cytosol)
   Genes: peg.687

2. Acetyl phosphate phosphohydrolase, EC 3.6.1.7
   H2O + Acetylphosphate => Phosphate + Acetate + 2 H+  (cytosol)
   Genes: peg.722

3. acetyl-CoA:enzyme N6-(dihydrolipoyl)lysine S-acetyltransferase, EC 2.3.1.12
   Acetyl-CoA + Dihydrolipoamide <=> CoA + S-Acetyldihydrolipoamide  (cytosol)
   Genes: (peg.2031) or (peg.2113) or (peg.2179) or (peg.323)

4. 2-(alpha-Hydroxyethyl)thiamine diphosphate:lipoamide, EC 1.2.4.1
   Lipoamide + 2-Hydroxyethyl-ThPP <=> TPP + S-Acetyldihydrolipoamide  (cytosol)
   Genes: peg.2032 and peg.2033

5. pyruvate:thiamin diphosphate acetaldehydetransferase, EC 1.2.4.1
   Pyruvate + TPP + H+ => CO2 + 2-Hydroxyethyl-ThPP  (cytosol)
   Genes: (peg.2032 and peg.2033) or (peg.2733)